One subsystem of AGORA2 Pseudomonas monteilii QM, a genome-scale metabolic model of Pseudomonas monteilii QM, version 2.01: 10 reactions and 7 genes.
Reactions are grouped by the subsystem they have in other AGORA2 strains.

reaction | equation | compartment | EC | gene rule | PMID
1,4-beta-D-Glucan glucohydrolase, reversible | cellobiose + H2O ⇌ 2 beta D-glucose | cytoplasm | 3.2.1.21 | g.24403.CDS.2572 | -
glycogen synthase (ADPGlc) | ADP alpha-D-glucoside(2-) → ADP + Glycogen + H+ | cytoplasm | 2.4.1.21 | g.24403.CDS.390 | -
glycogen phosphorylase | Glycogen + phosphate → D-Glucose 1-phosphate | cytoplasm | - | g.24403.CDS.1083 | -
Glucose-1-phosphate cytidylyltransferase (EC 2.7.7.33) | CTP + D-Glucose 1-phosphate + H+ ⇌ CDPglucose + Diphosphate | cytoplasm | 2.7.7.33 | g.24403.CDS.484 | -
maltose trehalose isomerase | Trehalose ⇌ Maltose | cytoplasm | 5.4.99.16 | g.24403.CDS.854 | -
Amylomaltase (maltotriose) | Maltose + maltotriose → D-glucose + Maltotetraose | cytoplasm | 2.4.1.25 | g.24403.CDS.20 | -
Amylomaltase (maltotetraose) | Maltose + Maltotetraose → D-glucose + maltopentaose | cytoplasm | 2.4.1.25 | g.24403.CDS.20 | -
Amylomaltase (maltopentaose) | Maltose + maltopentaose → D-glucose + Maltohexaose | cytoplasm | 2.4.1.25 | g.24403.CDS.20 | -
Amylomaltase (maltohexaose) | Maltose + Maltohexaose → D-glucose + maltoheptaose | cytoplasm | 2.4.1.25 | g.24403.CDS.20 | -
maltose O-acetyltransferase | Acetyl-CoA + Maltose ⇌ Acetyl-maltose + CoA | cytoplasm | 2.3.1.79 | g.24403.CDS.1548 | -

Subsystem: Starch and sucrose metabolism